A KEGG organism pathway
Organism: Methylomarinovum caldicuralii (Prokaryotes > Bacteria > other Gammaproteobacteria > Methylomarinovum)
The steps and any description are KEGG's general ones. This genome's genes are matched to them by orthology.

[Reaction sequence 1]
1) Ammonia => Hydroxylamine. Ammonia + Oxygen + Ubiquinol <=> Hydroxylamine + H2O + Ubiquinone (R00148, EC 1.14.99.39). Catalysed by methane/ammonia monooxygenase subunit B: MIT9_P0451, MIT9_P0924; methane/ammonia monooxygenase subunit C: MIT9_P0453, MIT9_P0642, MIT9_P0922, MIT9_P1976.
2) Hydroxylamine => Nitrite. Hydroxylamine + H2O + 4 Ferricytochrome c <=> Nitrite + 4 Ferrocytochrome c + 5 H+ (R10164, EC 1.7.2.6). Catalysed by hydroxylamine dehydrogenase: MIT9_P2476.

This pathway is Nitrogen cycle - Methylomarinovum caldicuralii.
KEGG pathway mcau01310
Class: Pathway map
